One subsystem of Path2Models BMID000000141590, a genome-scale metabolic model of Bacillus anthracis str. 'Ames Ancestor': 2 reactions and 3 genes.
The model assigns no subsystems; reactions are grouped by the KEGG pathway of their KEGG reaction, so a group may be only a fragment of its pathway. Arrows are two-way because the pipeline did not curate directions.

1. Penicillin amidohydrolase, EC 3.5.1.11
   H2O + penicillin <=> 6-aminopenicillanic acid zwitterion + fatty acid anion  (intracellular)
   Genes: GBAA_RS16235 [GBAA_3330]

2. Penicillin hydrolase, EC 3.5.2.6
   H2O + penicillin <=> penicilloic acid  (intracellular)
   Genes: bla [GBAA_2507] or bla2 [GBAA_3500]

Genes: GBAA_RS16235, bla, bla2

Subsystem: Penicillin and cephalosporin biosynthesis